Cell Envelope Biosynthesis in Bacteroides caccae ATCC 43185
Subsystem of EMBL GEMs Bacteroides caccae ATCC 43185, a genome-scale metabolic model of Bacteroides caccae ATCC 43185. It holds 115 reactions and 35 genes.
The model file names no subsystems; reactions are grouped by the subsystem or pathway that their identifiers have in BiGG, VMH, KEGG or MetaCyc, so a group may be only a fragment of its pathway.

- Acetoacetyl-ACP + H+ + NADPH <=> (3R)-3-Hydroxyacyl-[acyl-carrier protein] + NADP+ in the cytosol. 3-oxoacyl-[acyl-carrier-protein] reductase (n-C4:0) (EC 1.1.1.100), encoded by WP_005675760.1 or WP_005679069.1.
- (3R)-3-Hydroxyacyl-[acyl-carrier protein] => But-2-enoyl-[acyl-carrier protein] + H2O in the cytosol. 3-hydroxyacyl-[acyl-carrier-protein] dehydratase (n-C4:0) (EC 4.2.1.58), no gene assigned.
- But-2-enoyl-[acyl-carrier protein] + H+ + NADH => Butyryl-ACP (n-C4:0ACP) + NAD+ in the cytosol. Enoyl-[acyl-carrier-protein] reductase (NADH) (n-C4:0) (EC 2.3.1.-), encoded by WP_005677274.1 or WP_005678567.1.
- Butyryl-ACP (n-C4:0ACP) + H+ + Malonyl-[acyl-carrier protein] => 3-Oxohexanoyl-[acyl-carrier protein] + Acyl carrier protein + CO2 in the cytosol. 3-oxoacyl-[acyl-carrier-protein] synthase (n-C6:0) (EC 2.3.1.86), encoded by WP_005676295.1 or WP_005676981.1.
- 3-Oxohexanoyl-[acyl-carrier protein] + H+ + NADPH <=> (R)-3-Hydroxyhexanoyl-[acyl-carrier protein] + NADP+ in the cytosol. 3-oxoacyl-[acyl-carrier-protein] reductase (n-C6:0) (EC 2.3.1.86), encoded by WP_005675760.1 or WP_005679069.1.
- (R)-3-Hydroxyhexanoyl-[acyl-carrier protein] => H2O + Trans-Hex-2-enoyl-[acyl-carrier protein] in the cytosol. 3-hydroxyacyl-[acyl-carrier-protein] dehydratase (n-C6:0) (EC 4.2.1.59), no gene assigned.
- H+ + NADH + Trans-Hex-2-enoyl-[acyl-carrier protein] => Hexanoyl-ACP (n-C6:0ACP) + NAD+ in the cytosol. Enoyl-[acyl-carrier-protein] reductase (NADH) (n-C6:0) (EC 2.3.1.-), encoded by WP_005677274.1 or WP_005678567.1.
- H+ + Hexanoyl-ACP (n-C6:0ACP) + Malonyl-[acyl-carrier protein] => 3-Oxooctanoyl-[acyl-carrier protein] + Acyl carrier protein + CO2 in the cytosol. 3-oxoacyl-[acyl-carrier-protein] synthase (n-C8:0) (EC 2.3.1.86), encoded by WP_005676295.1 or WP_005676981.1.
- 3-Oxooctanoyl-[acyl-carrier protein] + H+ + NADPH <=> (R)-3-Hydroxyoctanoyl-[acyl-carrier protein] + NADP+ in the cytosol. 3-oxoacyl-[acyl-carrier-protein] reductase (n-C8:0) (EC 2.3.1.86), encoded by WP_005675760.1 or WP_005679069.1.
- (R)-3-Hydroxyoctanoyl-[acyl-carrier protein] => H2O + Trans-Oct-2-enoyl-[acyl-carrier protein] in the cytosol. 3-hydroxyacyl-[acyl-carrier-protein] dehydratase (n-C8:0) (EC 4.2.1.59), no gene assigned.
- H+ + NADH + Trans-Oct-2-enoyl-[acyl-carrier protein] => NAD+ + Octanoyl-ACP (n-C8:0ACP) in the cytosol. Enoyl-[acyl-carrier-protein] reductase (NADH) (n-C8:0) (EC 2.3.1.-), encoded by WP_005677274.1 or WP_005678567.1.
- H+ + Malonyl-[acyl-carrier protein] + Octanoyl-ACP (n-C8:0ACP) => 3-Oxodecanoyl-[acyl-carrier protein] + Acyl carrier protein + CO2 in the cytosol. 3-oxoacyl-[acyl-carrier-protein] synthase (n-C10:0) (EC 2.3.1.86), encoded by WP_005676295.1 or WP_005676981.1.
- 3-Oxodecanoyl-[acyl-carrier protein] + H+ + NADPH <=> (R)-3-Hydroxydecanoyl-[acyl-carrier protein] + NADP+ in the cytosol. 3-oxoacyl-[acyl-carrier-protein] reductase (n-C10:0) (EC 2.3.1.86), encoded by WP_005675760.1 or WP_005679069.1.
- (R)-3-Hydroxydecanoyl-[acyl-carrier protein] => H2O + Trans-Dec-2-enoyl-[acyl-carrier protein] in the cytosol. 3-hydroxyacyl-[acyl-carrier-protein] dehydratase (n-C10:0) (EC 4.2.1.59), no gene assigned.
- H+ + NADH + Trans-Dec-2-enoyl-[acyl-carrier protein] => Decanoyl-ACP (n-C10:0ACP) + NAD+ in the cytosol. Enoyl-[acyl-carrier-protein] reductase (NADH) (n-C10:0) (EC 2.3.1.-), encoded by WP_005677274.1 or WP_005678567.1.
- Decanoyl-ACP (n-C10:0ACP) + H+ + Malonyl-[acyl-carrier protein] => 3-Oxododecanoyl-[acyl-carrier protein] + Acyl carrier protein + CO2 in the cytosol. 3-oxoacyl-[acyl-carrier-protein] synthase (n-C12:0) (EC 2.3.1.86), encoded by WP_005676295.1 or WP_005676981.1.
- 3-Oxododecanoyl-[acyl-carrier protein] + H+ + NADPH <=> (R)-3-Hydroxydodecanoyl-[acyl-carrier protein] + NADP+ in the cytosol. 3-oxoacyl-[acyl-carrier-protein] reductase (n-C12:0) (EC 2.3.1.86), encoded by WP_005675760.1 or WP_005679069.1.
- (R)-3-Hydroxydodecanoyl-[acyl-carrier protein] => H2O + Trans-Dodec-2-enoyl-[acyl-carrier protein] in the cytosol. 3-hydroxyacyl-[acyl-carrier-protein] dehydratase (n-C12:0) (EC 4.2.1.59), no gene assigned.
- H+ + NADH + Trans-Dodec-2-enoyl-[acyl-carrier protein] => Dodecanoyl-ACP (n-C12:0ACP) + NAD+ in the cytosol. Enoyl-[acyl-carrier-protein] reductase (NADH) (n-C12:0) (EC 2.3.1.-), encoded by WP_005677274.1 or WP_005678567.1.
- Dodecanoyl-ACP (n-C12:0ACP) + H+ + Malonyl-[acyl-carrier protein] => 3-Oxotetradecanoyl-[acyl-carrier protein] + Acyl carrier protein + CO2 in the cytosol. 3-oxoacyl-[acyl-carrier-protein] synthase (n-C14:0) (EC 2.3.1.86), encoded by WP_005676295.1 or WP_005676981.1.
- 3-Oxotetradecanoyl-[acyl-carrier protein] + H+ + NADPH <=> (R)-3-Hydroxytetradecanoyl-[acyl-carrier protein] + NADP+ in the cytosol. 3-oxoacyl-[acyl-carrier-protein] reductase (n-C14:0) (EC 2.3.1.86), encoded by WP_005675760.1 or WP_005679069.1.
- (R)-3-Hydroxytetradecanoyl-[acyl-carrier protein] => H2O + Trans-Tetradec-2-enoyl-[acyl-carrier protein] in the cytosol. 3-hydroxyacyl-[acyl-carrier-protein] dehydratase (n-C14:0) (EC 4.2.1.59), no gene assigned.
- H+ + NADH + Trans-Tetradec-2-enoyl-[acyl-carrier protein] => Myristoyl-ACP (n-C14:0ACP) + NAD+ in the cytosol. Enoyl-[acyl-carrier-protein] reductase (NADH) (n-C14:0) (EC 2.3.1.-), encoded by WP_005677274.1 or WP_005678567.1.
- H+ + Malonyl-[acyl-carrier protein] + Myristoyl-ACP (n-C14:0ACP) => 3-Oxohexadecanoyl-[acyl-carrier protein] + Acyl carrier protein + CO2 in the cytosol. 3-oxoacyl-[acyl-carrier-protein] synthase (n-C16:0) (EC 2.3.1.86), encoded by WP_005676295.1 or WP_005676981.1.
- 3-Oxohexadecanoyl-[acyl-carrier protein] + H+ + NADPH <=> R-3-hydroxypalmitoyl-[acyl-carrier protein] + NADP+ in the cytosol. 3-oxoacyl-[acyl-carrier-protein] reductase (n-C16:0) (EC 2.3.1.86), encoded by WP_005675760.1 or WP_005679069.1.
- R-3-hydroxypalmitoyl-[acyl-carrier protein] => H2O + Trans-Hexadec-2-enoyl-[acyl-carrier protein] in the cytosol. 3-hydroxyacyl-[acyl-carrier-protein] dehydratase (n-C16:0) (EC 4.2.1.59), no gene assigned.
- H+ + NADH + Trans-Hexadec-2-enoyl-[acyl-carrier protein] => NAD+ + Palmitoyl-ACP (n-C16:0ACP) in the cytosol. Enoyl-[acyl-carrier-protein] reductase (NADH) (n-C16:0) (EC 1.3.1.9), encoded by WP_005677274.1 or WP_005678567.1.
- H+ + Malonyl-[acyl-carrier protein] + Palmitoyl-ACP (n-C16:0ACP) => 3-Oxooctadecanoyl-[acyl-carrier protein] + Acyl carrier protein + CO2 in the cytosol. 3-oxoacyl-[acyl-carrier-protein] synthase (n-C18:0) (EC 2.3.1.41), encoded by WP_005676295.1 or WP_005676981.1.
- 3-Oxooctadecanoyl-[acyl-carrier protein] + H+ + NADPH <=> (R)-3-Hydroxyoctadecanoyl-[acyl-carrier protein] + NADP+ in the cytosol. 3-oxoacyl-[acyl-carrier-protein] reductase (n-C18:0) (EC 1.1.1.100), encoded by WP_005675760.1 or WP_005679069.1.
- (R)-3-Hydroxyoctadecanoyl-[acyl-carrier protein] => H2O + Trans-octadec-2-enoyl-[acyl-carrier protein] in the cytosol. 3-hydroxyacyl-[acyl-carrier-protein] dehydratase (n-C18:0) (EC 4.2.1.61), no gene assigned.
- H+ + NADH + Trans-octadec-2-enoyl-[acyl-carrier protein] => NAD+ + Octadecanoyl-ACP (n-C18:0ACP) in the cytosol. Enoyl-[acyl-carrier-protein] reductase (NADH) (n-C18:0) (EC 1.3.1.9), encoded by WP_005677274.1 or WP_005678567.1.
- H+ + NADPH + Trans-octadec-2-enoyl-[acyl-carrier protein] => NADP+ + Octadecanoyl-ACP (n-C18:0ACP) in the cytosol. Enoyl-[acyl-carrier-protein] reductase (NADPH) (n-C18:0) (EC 1.3.1.10), encoded by WP_005677274.1.
- Acyl carrier protein + ATP + Tetradecanoate (n-C14:0) => AMP + Myristoyl-ACP (n-C14:0ACP) + Diphosphate in the cytosol. Acyl-[acyl-carrier-protein] synthetase (n-C14:0) (EC 6.2.1.20), encoded by WP_005676122.1.
- Acyl carrier protein + ATP + Tetradecenoate (n-C14:1) => AMP + Diphosphate + Cis-tetradec-7-enoyl-[acyl-carrier protein] (n-C14:1) in the cytosol. Acyl-[acyl-carrier-protein] synthetase  (n-C14:1) (EC 6.2.1.20), encoded by WP_005676122.1.
- H+ + Malonyl-[acyl-carrier protein] + Cis-tetradec-7-enoyl-[acyl-carrier protein] (n-C14:1) => 3-oxo-cis-palm-9-eoyl-[acyl-carrier protein] + Acyl carrier protein + CO2 in the cytosol. 3-oxoacyl-[acyl-carrier-protein] synthase (n-C16:1) (EC 2.3.1.41), encoded by WP_005676295.1 or WP_005676981.1.
- 3-oxo-cis-palm-9-eoyl-[acyl-carrier protein] + H+ + NADPH => (R)-3-hydroxy-cis-palm-9-eoyl-[acyl-carrier protein] + NADP+ in the cytosol. 3-oxoacyl-[acyl-carrier-protein] reductase (n-C16:1) (EC 1.1.1.100), encoded by WP_005675760.1 or WP_005679069.1.
- (R)-3-hydroxy-cis-palm-9-eoyl-[acyl-carrier protein] => H2O + Trans-3-cis-9-palmitoleoyl-[acyl-carrier protein] in the cytosol. 3-hydroxyacyl-[acyl-carrier-protein] dehydratase (n-C16:1) (EC 4.2.1.61), no gene assigned.
- H+ + NADH + Trans-3-cis-9-palmitoleoyl-[acyl-carrier protein] => Cis-hexadec-9-enoyl-[acyl-carrier protein] (n-C16:1) + NAD+ in the cytosol. Enoyl-[acyl-carrier-protein] reductase (NADH) (n-C16:1) (EC 1.3.1.9), encoded by WP_005677274.1 or WP_005678567.1.
- H+ + Cis-hexadec-9-enoyl-[acyl-carrier protein] (n-C16:1) + Malonyl-[acyl-carrier protein] => 3-oxo-cis-vacc-11-enoyl-[acyl-carrier protein] + Acyl carrier protein + CO2 in the cytosol. 3-oxoacyl-[acyl-carrier-protein] synthase (n-C18:1) (EC 2.3.1.179), encoded by WP_005676295.1 or WP_005676981.1.
- 3-oxo-cis-vacc-11-enoyl-[acyl-carrier protein] + H+ + NADPH => (R)-3-hydroxy-cis-vacc-11-enoyl-[acyl-carrier protein] + NADP+ in the cytosol. 3-oxoacyl-[acyl-carrier-protein] reductase (n-C18:1) (EC 1.1.1.100), encoded by WP_005675760.1 or WP_005679069.1.
- (R)-3-hydroxy-cis-vacc-11-enoyl-[acyl-carrier protein] => H2O + Trans-3-cis-11-vacceoyl-[acyl-carrier protein] in the cytosol. 3-hydroxyacyl-[acyl-carrier-protein] dehydratase (n-C18:1) (EC 4.2.1.61), no gene assigned.
- H+ + NADH + Trans-3-cis-11-vacceoyl-[acyl-carrier protein] => NAD+ + Cis-octadec-11-enoyl-[acyl-carrier protein] (n-C18:1) in the cytosol. Enoyl-[acyl-carrier-protein] reductase (NADH) (n-C18:1) (EC 1.3.1.9), encoded by WP_005677274.1 or WP_005678567.1.
- H+ + NADPH + Trans-3-cis-11-vacceoyl-[acyl-carrier protein] => NADP+ + Cis-octadec-11-enoyl-[acyl-carrier protein] (n-C18:1) in the cytosol. Enoyl-[acyl-carrier-protein] reductase (NADPH) (n-C18:1) (EC 1.3.1.10), encoded by WP_005677274.1.
- Acyl carrier protein + ATP + Hexadecanoate (n-C16:0) => AMP + Palmitoyl-ACP (n-C16:0ACP) + Diphosphate in the cytosol. Acyl-[acyl-carrier-protein] synthetase  (n-C16:0) (EC 6.2.1.20), encoded by WP_005676122.1.
- Acyl carrier protein + ATP + Hexadecenoate (n-C16:1) => AMP + Cis-hexadec-9-enoyl-[acyl-carrier protein] (n-C16:1) + Diphosphate in the cytosol. Acyl-[acyl-carrier-protein] synthetase  (n-C16:1), encoded by WP_005676122.1.
- Acyl carrier protein + ATP + Octadecenoate (n-C18:1) => AMP + Cis-octadec-11-enoyl-[acyl-carrier protein] (n-C18:1) + Diphosphate in the cytosol. Acyl-[acyl-carrier-protein] synthetase  (n-C18:1), encoded by WP_005676122.1.
- Acyl carrier protein + ATP + Octadecanoate (n-C18:0) => AMP + Octadecanoyl-ACP (n-C18:0ACP) + Diphosphate in the cytosol. Acyl-[acyl-carrier-protein] synthetase  (n-C18:0) (EC 6.2.1.20), encoded by WP_005676122.1.
- Acyl carrier protein + ATP + Dodecanoate (n-C12:0) => AMP + Dodecanoyl-ACP (n-C12:0ACP) + Diphosphate in the cytosol. Acyl-[acyl-carrier-protein] synthetase  (n-C12:0) (EC 6.2.1.), encoded by WP_005676122.1.
- Acyl carrier protein + ATP + Decanoate (n-C10:0) => AMP + Decanoyl-ACP (n-C10:0ACP) + Diphosphate in the cytosol. Acyl-[acyl-carrier-protein] synthetase  (n-C10:0) (EC 6.2.1.20), encoded by WP_005676122.1.
- Acyl carrier protein + ATP + Octanoate (n-C8:0) => AMP + Octanoyl-ACP (n-C8:0ACP) + Diphosphate in the cytosol. Acyl-[acyl-carrier-protein] synthetase  (n-C8:0) (EC 6.2.1.), encoded by WP_005676122.1.
- H+ + NADPH + Trans-3-cis-9-palmitoleoyl-[acyl-carrier protein] => Cis-hexadec-9-enoyl-[acyl-carrier protein] (n-C16:1) + NADP+ in the cytosol. Enoyl-[acyl-carrier-protein] reductase (NADPH) (n-C16:1) (EC 1.3.1.10), encoded by WP_005677274.1.
- H+ + NADPH + Trans-Hexadec-2-enoyl-[acyl-carrier protein] => NADP+ + Palmitoyl-ACP (n-C16:0ACP) in the cytosol. Enoyl-[acyl-carrier-protein] reductase (NADPH) (n-C16:0) (EC 1.3.1.10), encoded by WP_005677274.1.
- H+ + NADPH + Trans-Tetradec-2-enoyl-[acyl-carrier protein] => Myristoyl-ACP (n-C14:0ACP) + NADP+ in the cytosol. Enoyl-[acyl-carrier-protein] reductase (NADPH) (n-C14:0) (EC 2.3.1.86), encoded by WP_005677274.1.
- H+ + NADPH + Trans-Dodec-2-enoyl-[acyl-carrier protein] => Dodecanoyl-ACP (n-C12:0ACP) + NADP+ in the cytosol. Enoyl-[acyl-carrier-protein] reductase (NADPH) (n-C12:0) (EC 2.3.1.86), encoded by WP_005677274.1.
- H+ + NADPH + Trans-Dec-2-enoyl-[acyl-carrier protein] => Decanoyl-ACP (n-C10:0ACP) + NADP+ in the cytosol. Enoyl-[acyl-carrier-protein] reductase (NADPH) (n-C10:0) (EC 2.3.1.86), encoded by WP_005677274.1.
- Trans-Dec-2-enoyl-[acyl-carrier protein] <=> Cis-dec-3-enoyl-[acyl-carrier protein] (n-C10:1) in the cytosol. Trans-2-decenoyl-ACP isomerase, no gene assigned.
- Cis-dec-3-enoyl-[acyl-carrier protein] (n-C10:1) + H+ + Malonyl-[acyl-carrier protein] => 3-oxo-cis-dodec-5-enoyl-[acyl-carrier protein] + Acyl carrier protein + CO2 in the cytosol. 3-oxoacyl-[acyl-carrier-protein] synthase (n-C12:1) (EC 2.3.1.41), encoded by WP_005676295.1 or WP_005676981.1.
- 3-oxo-cis-dodec-5-enoyl-[acyl-carrier protein] + H+ + NADPH => (R)-3-hydroxy-cis-dodec-5-enoyl-[acyl-carrier protein] + NADP+ in the cytosol. 3-oxoacyl-[acyl-carrier-protein] reductase (n-C12:1) (EC 1.1.1.100), encoded by WP_005675760.1 or WP_005679069.1.
- (R)-3-hydroxy-cis-dodec-5-enoyl-[acyl-carrier protein] => H2O + Trans-3-cis-5-dodecenoyl-[acyl-carrier protein] in the cytosol. 3-hydroxyacyl-[acyl-carrier-protein] dehydratase (n-C12:1) (EC 4.2.1.61), no gene assigned.
- H+ + NADH + Trans-3-cis-5-dodecenoyl-[acyl-carrier protein] => Cis-dodec-5-enoyl-[acyl-carrier protein] (n-C12:1) + NAD+ in the cytosol. Enoyl-[acyl-carrier-protein] reductase (NADH) (n-C12:1) (EC 1.3.1.9), encoded by WP_005677274.1 or WP_005678567.1.
- Cis-dodec-5-enoyl-[acyl-carrier protein] (n-C12:1) + H+ + Malonyl-[acyl-carrier protein] => 3-oxo-cis-myristol-7-eoyl-[acyl-carrier protein] + Acyl carrier protein + CO2 in the cytosol. 3-oxoacyl-[acyl-carrier-protein] synthase (n-C14:1) (EC 2.3.1.41), encoded by WP_005676295.1 or WP_005676981.1.
- 3-oxo-cis-myristol-7-eoyl-[acyl-carrier protein] + H+ + NADPH => (R)-3-hydroxy-cis-myristol-7-eoyl-[acyl-carrier protein] + NADP+ in the cytosol. 3-oxoacyl-[acyl-carrier-protein] reductase (n-C14:1) (EC 1.1.1.100), encoded by WP_005675760.1 or WP_005679069.1.
- (R)-3-hydroxy-cis-myristol-7-eoyl-[acyl-carrier protein] => H2O + Trans-3-cis-7-myristoleoyl-[acyl-carrier protein] in the cytosol. 3-hydroxyacyl-[acyl-carrier-protein] dehydratase (n-C14:1) (EC 4.2.1.61), no gene assigned.
- H+ + NADH + Trans-3-cis-7-myristoleoyl-[acyl-carrier protein] => NAD+ + Cis-tetradec-7-enoyl-[acyl-carrier protein] (n-C14:1) in the cytosol. Enoyl-[acyl-carrier-protein] reductase (NADH) (n-C14:1) (EC 1.3.1.9), encoded by WP_005677274.1 or WP_005678567.1.
- H+ + NADPH + Trans-3-cis-7-myristoleoyl-[acyl-carrier protein] => NADP+ + Cis-tetradec-7-enoyl-[acyl-carrier protein] (n-C14:1) in the cytosol. Enoyl-[acyl-carrier-protein] reductase (NADPH) (n-C14:1) (EC 1.3.1.10), encoded by WP_005677274.1.
- H+ + NADPH + Trans-3-cis-5-dodecenoyl-[acyl-carrier protein] => Cis-dodec-5-enoyl-[acyl-carrier protein] (n-C12:1) + NADP+ in the cytosol. Enoyl-[acyl-carrier-protein] reductase (NADPH) (n-C12:1) (EC 1.3.1.10), encoded by WP_005677274.1.
- H+ + NADPH + Trans-Oct-2-enoyl-[acyl-carrier protein] => NADP+ + Octanoyl-ACP (n-C8:0ACP) in the cytosol. Enoyl-[acyl-carrier-protein] reductase (NADPH) (n-C8:0) (EC 2.3.1.86), encoded by WP_005677274.1.
- H+ + NADPH + Trans-Hex-2-enoyl-[acyl-carrier protein] => Hexanoyl-ACP (n-C6:0ACP) + NADP+ in the cytosol. Enoyl-[acyl-carrier-protein] reductase (NADPH) (n-C6:0) (EC 2.3.1.86), encoded by WP_005677274.1.
- But-2-enoyl-[acyl-carrier protein] + H+ + NADPH => Butyryl-ACP (n-C4:0ACP) + NADP+ in the cytosol. Enoyl-[acyl-carrier-protein] reductase (NADPH) (n-C4:0) (EC 2.3.1.86), encoded by WP_005677274.1.
- 2 D-Alanine + ATP <=> ADP + D-Alanyl-D-alanine + H+ + Phosphate in the cytosol. D-alanine-D-alanine ligase (reversible) (EC 6.3.2.4), encoded by WP_005678989.1.
- D-Alanyl-D-alanine + ATP + UDP-N-acetylmuramoyl-L-alanyl-D-gamma-glutamyl-meso-2,6-diaminopimelate => ADP + H+ + Phosphate + UDP-N-acetylmuramoyl-L-alanyl-D-glutamyl-meso-2,6-diaminopimeloyl-D-alanyl-D-alanine in the cytosol. UDP-N-acetylmuramoyl-L-alanyl-D-glutamyl-meso-2,6-diaminopimeloyl-D-alanyl-D-alanine synthetase (EC 6.3.2.10), encoded by WP_005678945.1.
- Undecaprenyl phosphate + UDP-N-acetylmuramoyl-L-alanyl-D-glutamyl-meso-2,6-diaminopimeloyl-D-alanyl-D-alanine => Undecaprenyl-diphospho-N-acetylmuramoyl-L-alanyl-D-glutamyl-meso-2,6-diaminopimeloyl-D-alanyl-D-alanine + UMP in the cytosol. Phospho-N-acetylmuramoyl-pentapeptide-transferase (meso-2,6-diaminopimelate) (EC 2.7.8.13), encoded by WP_005679280.1.
- UDP-N-acetyl-D-glucosamine + Undecaprenyl-diphospho-N-acetylmuramoyl-L-alanyl-D-glutamyl-meso-2,6-diaminopimeloyl-D-alanyl-D-alanine => H+ + Undecaprenyl-diphospho-N-acetylmuramoyl-(N-acetylglucosamine)-L-ala-D-glu-meso-2,6-diaminopimeloyl-D-ala-D-ala + UDP in the cytosol. UDP-N-acetylglucosamine-N-acetylmuramyl-(pentapeptide)pyrophosphoryl-undecaprenol N-acetylglucosamine transferase (EC 2.4.1.227), encoded by WP_032855517.1.
- ATP [cytosol] + CoA [cytosol] + Decanoate (n-C10:0) [periplasm] + H+ [periplasm] => AMP [cytosol] + Decanoyl-CoA (n-C10:0CoA) [cytosol] + H+ [cytosol] + Diphosphate [cytosol]. Fatty-acid-CoA ligase (decanoate transport via vectoral Co-A coupling), encoded by WP_005675334.1 or WP_005676122.1.
- Decanoyl-CoA (n-C10:0CoA) + H2O => CoA + Decanoate (n-C10:0) + H+ in the cytosol. Fatty-acid-CoA thioesterase (decanoate) (EC 3.1.2.2), no gene assigned.
- ATP [cytosol] + CoA [cytosol] + Dodecanoate (n-C12:0) [periplasm] + H+ [periplasm] => AMP [cytosol] + Dodecanoyl-CoA (n-C12:0CoA) [cytosol] + H+ [cytosol] + Diphosphate [cytosol]. Fatty-acid-CoA ligase (dodecanoate transport via vectoral Co-A coupling), encoded by WP_005675334.1 or WP_005676122.1.
- Dodecanoyl-CoA (n-C12:0CoA) + H2O => CoA + Dodecanoate (n-C12:0) + H+ in the cytosol. Fatty-acid-CoA thioesterase (dodecanoate) (EC 3.1.2.2), no gene assigned.
- ATP [cytosol] + CoA [cytosol] + H+ [periplasm] + Tetradecanoate (n-C14:0) [periplasm] => AMP [cytosol] + H+ [cytosol] + Diphosphate [cytosol] + Tetradecanoyl-CoA (n-C14:0CoA) [cytosol]. Fatty-acid-CoA ligase (tetradecanoate transport via vectoral Co-A coupling), encoded by WP_005675334.1 or WP_005676122.1.
- H2O + Tetradecanoyl-CoA (n-C14:0CoA) => CoA + H+ + Tetradecanoate (n-C14:0) in the cytosol. Fatty-acid-CoA thioesterase (tetradecanoate) (EC 3.1.2.2), no gene assigned.
- ATP [cytosol] + CoA [cytosol] + H+ [periplasm] + Tetradecenoate (n-C14:1) [periplasm] => AMP [cytosol] + H+ [cytosol] + Diphosphate [cytosol] + Tetradecenoyl-CoA (n-C14:1CoA) [cytosol]. Fatty-acid-CoA ligase (tetradecenoate transport via vectoral Co-A coupling), encoded by WP_005675334.1 or WP_005676122.1.
- H2O + Tetradecenoyl-CoA (n-C14:1CoA) => CoA + H+ + Tetradecenoate (n-C14:1) in the cytosol. Fatty-acid-CoA thioesterase (tetradecenoate), no gene assigned.
- ATP [cytosol] + CoA [cytosol] + H+ [periplasm] + Hexadecanoate (n-C16:0) [periplasm] => AMP [cytosol] + H+ [cytosol] + Palmitoyl-CoA (n-C16:0CoA) [cytosol] + Diphosphate [cytosol]. Fatty-acid-CoA ligase (hexadecanoate transport via vectoral Co-A coupling), encoded by WP_005675334.1 or WP_005676122.1.
- H2O + Palmitoyl-CoA (n-C16:0CoA) => CoA + H+ + Hexadecanoate (n-C16:0) in the cytosol. Fatty-acid-CoA thioesterase (hexadecanoate) (EC 3.1.2.22), no gene assigned.
- ATP [cytosol] + CoA [cytosol] + H+ [periplasm] + Hexadecenoate (n-C16:1) [periplasm] => AMP [cytosol] + H+ [cytosol] + Hexadecenoyl-CoA (n-C16:1CoA) [cytosol] + Diphosphate [cytosol]. Fatty-acid-CoA ligase (hexadecenoate transport via vectoral Co-A coupling), encoded by WP_005675334.1 or WP_005676122.1.
- H2O + Hexadecenoyl-CoA (n-C16:1CoA) => CoA + H+ + Hexadecenoate (n-C16:1) in the cytosol. Fatty-acid-CoA thioesterase (hexadecenoate), no gene assigned.
- ATP [cytosol] + CoA [cytosol] + H+ [periplasm] + Octadecanoate (n-C18:0) [periplasm] => AMP [cytosol] + H+ [cytosol] + Diphosphate [cytosol] + Stearoyl-CoA (n-C18:0CoA) [cytosol]. Fatty-acid-CoA ligase (octadecanoate transport via vectoral Co-A coupling), encoded by WP_005675334.1 or WP_005676122.1.
- ATP [cytosol] + CoA [cytosol] + H+ [periplasm] + Octadecenoate (n-C18:1) [periplasm] => AMP [cytosol] + H+ [cytosol] + Octadecenoyl-CoA (n-C18:1CoA) [cytosol] + Diphosphate [cytosol]. Fatty-acid-CoA ligase (octadecenoate transport via vectoral Co-A coupling), encoded by WP_005675334.1 or WP_005676122.1.
- H2O + Octadecenoyl-CoA (n-C18:1CoA) => CoA + H+ + Octadecenoate (n-C18:1) in the cytosol. Fatty-acid-CoA thioesterase (octadecenoate), no gene assigned.
- ATP [cytosol] + CoA [cytosol] + H+ [periplasm] + Hexanoate (n-C6:0) [periplasm] => AMP [cytosol] + H+ [cytosol] + Hexanoyl-CoA (n-C6:0CoA) [cytosol] + Diphosphate [cytosol]. Fatty-acid-CoA ligase (hexanoate transport via vectoral Co-A coupling), encoded by WP_005675334.1 or WP_005676122.1.
- H2O + Hexanoyl-CoA (n-C6:0CoA) => CoA + H+ + Hexanoate (n-C6:0) in the cytosol. Fatty-acid-CoA thioesterase (hexanoate), no gene assigned.
- ATP [cytosol] + CoA [cytosol] + H+ [periplasm] + Octanoate (n-C8:0) [periplasm] => AMP [cytosol] + H+ [cytosol] + Octanoyl-CoA (n-C8:0CoA) [cytosol] + Diphosphate [cytosol]. Fatty-acid-CoA ligase (octanoate transport via vectoral Co-A coupling), encoded by WP_005675334.1 or WP_005676122.1.
- H2O + Octanoyl-CoA (n-C8:0CoA) => CoA + H+ + Octanoate (n-C8:0) in the cytosol. Fatty-acid-CoA thioesterase (octanoate), no gene assigned.
- Acetyl-CoA + D-Glucosamine 1-phosphate => N-Acetyl-D-glucosamine 1-phosphate + CoA + H+ in the cytosol. Glucosamine-1-phosphate N-acetyltransferase (EC 2.3.1.157), encoded by WP_005677001.1 or WP_085959280.1.
- N-Acetyl-D-glucosamine 1-phosphate + H+ + UTP => Diphosphate + UDP-N-acetyl-D-glucosamine in the cytosol. UDP-N-acetylglucosamine diphosphorylase (EC 2.7.7.23), encoded by WP_005677001.1 or WP_085959280.1.
- Phosphoenolpyruvate + UDP-N-acetyl-D-glucosamine => Phosphate + UDP-N-acetyl-3-O-(1-carboxyvinyl)-D-glucosamine in the cytosol. UDP-N-acetylglucosamine 1-carboxyvinyltransferase (EC 2.5.1.7), encoded by WP_005679607.1.
- H+ + NADPH + UDP-N-acetyl-3-O-(1-carboxyvinyl)-D-glucosamine => NADP+ + UDP-N-acetylmuramate in the cytosol. UDP-N-acetylenolpyruvoylglucosamine reductase (EC 1.3.1.98), encoded by WP_005678119.1.
- L-Alanine + ATP + UDP-N-acetylmuramate => ADP + H+ + Phosphate + UDP-N-acetylmuramoyl-L-alanine in the cytosol. UDP-N-acetylmuramoyl-L-alanine synthetase (EC 6.3.2.8), encoded by WP_005679275.1.
- ATP + D-Glutamate + UDP-N-acetylmuramoyl-L-alanine => ADP + H+ + Phosphate + UDP-N-acetylmuramoyl-L-alanyl-D-glutamate in the cytosol. UDP-N-acetylmuramoyl-L-alanyl-D-glutamate synthetase (EC 6.3.2.9), encoded by WP_005679278.1.
- Meso-2,6-Diaminoheptanedioate + ATP + UDP-N-acetylmuramoyl-L-alanyl-D-glutamate => ADP + H+ + Phosphate + UDP-N-acetylmuramoyl-L-alanyl-D-gamma-glutamyl-meso-2,6-diaminopimelate in the cytosol. UDP-N-acetylmuramoyl-L-alanyl-D-glutamyl-meso-2,6-diaminopimelate synthetase (EC 6.3.2.13), encoded by WP_005679282.1.
- CTP + D-Glucose 1-phosphate + H+ <=> Diphosphate + CDP-glucose in the cytosol. Alpha-D-glucose cytidylyltransferase (EC 2.7.7.33), encoded by WP_032855406.1.
- CDP-glucose => H2O + CDP-4-dehydro-6-deoxy-D-glucose in the cytosol. CDP glucose 4 6 dehydratase (EC 4.2.1.45), no gene assigned.
- H+ + NADH + CDP-4-dehydro-6-deoxy-D-glucose => H2O + NAD+ + CDP-4-dehydro-3-6-dideoxy-D-glucose in the cytosol. CDP 4 dehydro 6 deoxyglucose reductase, no gene assigned.
- H+ + NADH + CDP-4-dehydro-3-6-dideoxy-D-glucose => NAD+ + CDP-abequose in the cytosol. CDP abequose synthase, no gene assigned.
- DTTP + D-Glucose 1-phosphate + H+ => DTDPglucose + Diphosphate in the cytosol. Glucose-1-phosphate thymidylyltransferase (EC 2.7.7.24), encoded by WP_005679627.1 or WP_032855406.1.
- DTDPglucose => DTDP-4-dehydro-6-deoxy-D-glucose + H2O in the cytosol. DTDPglucose 4,6-dehydratase (EC 4.2.1.46), encoded by WP_005676077.1 or WP_005678776.1 or WP_005679626.1.
- DTDP-4-dehydro-6-deoxy-D-glucose => DTDP-4-dehydro-6-deoxy-L-mannose in the cytosol. DTDP-4-dehydrorhamnose 3,5-epimerase (EC 5.1.3.13), encoded by WP_005675888.1 or WP_005675981.1.
- DTDP-4-dehydro-6-deoxy-L-mannose + H+ + NADPH => DTDP-L-rhamnose + NADP+ in the cytosol. DTDP-4-dehydrorhamnose reductase (EC 1.1.1.133), encoded by WP_005678383.1.
- D-Glutamate <=> L-Glutamate in the cytosol. Glutamate racemase (EC 5.1.1.3), encoded by WP_005679002.1.
- GDP + H+ + D-Mannose 1-phosphate => GDP-D-mannose + Phosphate in the cytosol. Mannose-1-phosphate guanylyltransferase (GDP) (EC 2.7.7.22), encoded by WP_005675336.1 or WP_005676294.1 or WP_005678785.1 or WP_085959280.1.
- GDP-D-mannose + H2O => GDP + H+ + D-Mannose in the cytosol. GDP-mannose mannosyl hydrolase, no gene assigned.
- H2O + 1D-myo-Inositol 1-phosphate => Myo-Inositol + Phosphate in the cytosol. Myo-inositol 1-phosphatase (EC 3.1.3.25), encoded by WP_005675287.1.
- Acetyl-CoA + Undecaprenyl diphosphate galactose-rhamnose-mannose-abequose => CoA + Undecaprenyl diphosphate galactose-rhamnose-mannose-abequose-acetyl in the cytosol. O-antigen Acetyl-Transferase, no gene assigned.
- D-Glucosamine 1-phosphate <=> D-Glucosamine 6-phosphate in the cytosol. Phosphoglucosamine mutase (EC 5.4.2.10), no gene assigned.
- H2O + Undecaprenyl diphosphate => H+ + Phosphate + Undecaprenyl phosphate in the cytosol. Undecaprenyl-diphosphatase, encoded by WP_005676818.1.
- H2O + 2 NAD+ + UDPglucose => 3 H+ + 2 NADH + UDP-D-glucuronate in the cytosol. UDPglucose 6-dehydrogenase (EC 1.1.1.22), encoded by WP_005675886.1 or WP_005678763.1.

Genes: WP_005675760.1, WP_005679069.1, WP_005676295.1, WP_005676981.1, WP_005676122.1, WP_005678989.1, WP_005677274.1, WP_005678567.1, WP_005675334.1, WP_005677001.1, WP_085959280.1, WP_032855406.1, WP_005679627.1, WP_005679002.1, WP_005675336.1, WP_005676294.1, WP_005678785.1, WP_005675287.1, WP_005679280.1, WP_005675888.1, WP_005675981.1, WP_005678383.1, WP_005676077.1, WP_005678776.1, WP_005679626.1, WP_005679282.1, WP_005679607.1, WP_032855517.1, WP_005679278.1, WP_005679275.1, WP_005678119.1, WP_005676818.1, WP_005675886.1, WP_005678763.1, WP_005678945.1